AGORA2 Streptococcus pneumoniae GA04375: Galactose metabolism
Organism: Streptococcus pneumoniae GA04375
10 reactions and 14 genes.

- H2O + Lactose 6-phosphate <-> 6-Phospho-D-galactose + D-glucose in the cytosol. 6-phospho-beta-galactosidase (EC 3.2.1.85), no gene assigned.
- H2O + Lactose 6-phosphate <-> 6-Phospho-D-galactose + beta D-glucose in the cytosol. 6-phospho-beta-galactosidase (EC 3.2.1.85), encoded by SPAR5_RS05425 or SPAR5_RS08550.
- 6-Phospho-D-galactose <-> D-Tagatose 6-phosphate in the cytosol. galactose-6-phosphate isomerase (EC 5.3.1.26), encoded by SPAR5_RS08585 or SPAR5_RS08580.
- H2O + Lactose -> D-Galactose + D-glucose in the cytosol. b-galactosidase (EC 3.2.1.23), encoded by SPAR5_RS03470 or SPAR5_RS06170.
- ATP + D-Galactose -> ADP + D-galactopyranose 1-phosphate + H+ in the cytosol. Galactokinase (EC 2.7.1.6), encoded by SPAR5_RS11390.
- D-galactopyranose 1-phosphate + H+ + UTP -> Diphosphate + UDP-D-galactose(2-) in the cytosol. galactose-1-phosphate uridylyltransferase (irreversible), encoded by SPAR5_RS11290 or SPAR5_RS11385.
- UDPglucose <-> UDP-D-galactose(2-) in the cytosol. UDPglucose 4-Epimerase (EC 5.1.3.2), encoded by SPAR5_RS11285 or SPAR5_RS11455 or SPAR5_RS10295.
- D-galactopyranose 1-phosphate + UDPglucose <-> D-Glucose 1-phosphate + UDP-D-galactose(2-) in the cytosol. UDPglucose-Hexose-1-Phosphate Uridylyltransferase (EC 2.7.7.12), no gene assigned.
- D-Glucose 1-phosphate + H+ + UTP <-> Diphosphate + UDPglucose in the cytosol. UTP-Glucose-1-Phosphate Uridylyltransferase (EC 2.7.7.9), encoded by SPAR5_RS12815.
- D-Tagatose 1,6-biphosphate <-> Dihydroxyacetone phosphate + Glyceraldehyde 3-phosphate in the cytosol. Tagatose-bisphosphate aldolase (EC 4.1.2.40), encoded by SPAR5_RS08570.